v4.1.2 (JBiaggi/GECKO): Glycerophospholipid metabolism
Organism: Yarrowia lipolytica
75 reactions and 30 genes.

1. choline/ethanolaminephosphotransferase, EC 2.7.8.1
   diglyceride [endoplasmic reticulum membrane] + 0.757758 prot_Q6CCA9 [cytoplasm] + CDP-ethanolamine [endoplasmic reticulum membrane] → H+ [endoplasmic reticulum membrane] + CMP [endoplasmic reticulum membrane] + phosphatidylethanolamine [endoplasmic reticulum membrane]
   Genes: YALI0C10989g
   Note: Reaction included due to bidirectional BLAST with S. cerevisiae gene, collapsed lipid metabolism

2. phosphatidylethanolamine methyltransferase, EC 2.1.1.17
   0.273862 prot_Q6C6U9 [cytoplasm] + S-adenosyl-L-methionine [endoplasmic reticulum membrane] + phosphatidylethanolamine [endoplasmic reticulum membrane] → phosphatidyl-N-methylethanolamine [endoplasmic reticulum membrane] + H+ [endoplasmic reticulum membrane] + S-adenosyl-L-homocysteine [endoplasmic reticulum membrane]
   Genes: YALI0E06061g
   Note: Reaction included due to bidirectional BLAST with S. cerevisiae gene, collapsed lipid metabolism

3. phospholipid methyltransferase, EC 2.1.1.71
   phosphatidyl-N-methylethanolamine [endoplasmic reticulum membrane] + 0.199837 prot_Q6C649 [cytoplasm] + S-adenosyl-L-methionine [endoplasmic reticulum membrane] → phosphatidyl-N,N-dimethylethanolamine [endoplasmic reticulum membrane] + H+ [endoplasmic reticulum membrane] + S-adenosyl-L-homocysteine [endoplasmic reticulum membrane]
   Genes: YALI0E12441g
   Note: Reaction included due to bidirectional BLAST with S. cerevisiae gene, collapsed lipid metabolism

4. phospholipid methyltransferase, EC 2.1.1.71
   phosphatidyl-N,N-dimethylethanolamine [endoplasmic reticulum membrane] + 0.199837 prot_Q6C649 [cytoplasm] + S-adenosyl-L-methionine [endoplasmic reticulum membrane] → H+ [endoplasmic reticulum membrane] + S-adenosyl-L-homocysteine [endoplasmic reticulum membrane] + phosphatidylcholine [endoplasmic reticulum membrane]
   Genes: YALI0E12441g
   Note: Reaction included due to bidirectional BLAST with S. cerevisiae gene, collapsed lipid metabolism

5. PC phospholipase B, EC 3.1.1.5
   0.0222437 prot_Q6CF18 [cytoplasm] + H2O [endoplasmic reticulum membrane] + phosphatidylcholine [endoplasmic reticulum membrane] → 1-acylglycerophosphocholine [endoplasmic reticulum membrane] + fatty acid [endoplasmic reticulum membrane] + H+ [endoplasmic reticulum membrane]
   Genes: YALI0B11044g
   Evidence: PMID 22345606
   Note: Reaction included due to bidirectional BLAST with S. cerevisiae gene, collapsed lipid metabolism

6. LPC phospholipase B, EC 3.1.1.5
   1-acylglycerophosphocholine [endoplasmic reticulum membrane] + 0.0222437 prot_Q6CF18 [cytoplasm] + H2O [endoplasmic reticulum membrane] → fatty acid [endoplasmic reticulum membrane] + H+ [endoplasmic reticulum membrane] + sn-glycero-3-phosphocholine [endoplasmic reticulum membrane]
   Genes: YALI0B11044g
   Evidence: PMID 22345606
   Note: Reaction included due to bidirectional BLAST with S. cerevisiae gene, collapsed lipid metabolism

7. phosphatidylethanolamine methyltransferase, EC 2.1.1.17
   0.0390798 prot_Q6C649 [cytoplasm] + S-adenosyl-L-methionine [endoplasmic reticulum membrane] + phosphatidylethanolamine [endoplasmic reticulum membrane] → phosphatidyl-N-methylethanolamine [endoplasmic reticulum membrane] + H+ [endoplasmic reticulum membrane] + S-adenosyl-L-homocysteine [endoplasmic reticulum membrane]
   Genes: YALI0E12441g
   Note: Reaction included due to bidirectional BLAST with S. cerevisiae gene, collapsed lipid metabolism

8. cholinephosphotransferase, EC 2.7.8.2
   diglyceride [endoplasmic reticulum membrane] + 0.830399 prot_Q6CCA9 [cytoplasm] + CDP-choline [endoplasmic reticulum membrane] → H+ [endoplasmic reticulum membrane] + CMP [endoplasmic reticulum membrane] + phosphatidylcholine [endoplasmic reticulum membrane]
   Genes: YALI0C10989g
   Note: Reaction included due to bidirectional BLAST with S. cerevisiae gene, collapsed lipid metabolism

9. ethanolamine kinase, EC 2.7.1.32, 2.7.1.82
   0.330698 prot_Q6C5L9 + ATP + ethanolamine → ADP + H+ + O-phosphoethanolamine  (cytoplasm)
   Genes: YALI0E16907g
   Evidence: PMID 9506987
   KEGG R01468
   Note: Reaction included due to orthology with S. cerevisiae gene, added by getModelFromHomology

10. phosphoethanolamine cytidyltransferase, EC 2.7.7.14
   0.330887 prot_Q6CCV0 + CTP + H+ + O-phosphoethanolamine → CDP-ethanolamine + diphosphate  (cytoplasm)
   Genes: YALI0C06303g
   KEGG R02038
   Note: Reaction included due to orthology with S. cerevisiae gene, added by getModelFromHomology

11. glycerol-3-phosphate dehydrogenase (NAD), EC 1.1.1.8
   0.0309537 prot_Q9UVF4 + dihydroxyacetone phosphate + H+ + NADH → glycerol 3-phosphate + NAD  (cytoplasm)
   Genes: YALI0B02948g
   Evidence: PMID 8196651
   KEGG R00842
   Note: Reaction included due to orthology and bidirectional BLAST with S. cerevisiae gene, added by getModelFromHomology

12. glycerol-3-phosphate/dihydroxyacetone phosphate acyltransferase, EC 2.3.1.42
   acyl-CoA [endoplasmic reticulum membrane] + 9.29631 prot_Q6CDI7 [cytoplasm] + dihydroxyacetone phosphate [endoplasmic reticulum membrane] → acylglycerone phosphate [endoplasmic reticulum membrane] + CoA [endoplasmic reticulum membrane]
   Genes: YALI0C00209g
   Note: Reaction included due to bidirectional BLAST with S. cerevisiae gene, collapsed lipid metabolism

13. glycerol-3-phosphate/dihydroxyacetone phosphate acyltransferase, EC 2.3.1.42
   acyl-CoA [lipid particle] + 9.29631 prot_Q6CDI7 [cytoplasm] + dihydroxyacetone phosphate [lipid particle] → acylglycerone phosphate [lipid particle] + CoA [lipid particle]
   Genes: YALI0C00209g
   Note: Reaction included due to bidirectional BLAST with S. cerevisiae gene, collapsed lipid metabolism

14. acyldihydroxyacetonephosphate reductase
   acylglycerone phosphate [lipid particle] + 0.812799 prot_standard [cytoplasm] + H+ [lipid particle] + NADPH [lipid particle] → 1-acyl-sn-glycerol 3-phosphate [lipid particle] + NADP(+) [lipid particle]
   Note: Reaction curated by previous model reconstruction (iNL895, iYL619_PCP, etc.)

15. acyldihydroxyacetonephosphate reductase (reversible)
   1-acyl-sn-glycerol 3-phosphate [lipid particle] + 0.812799 prot_standard [cytoplasm] + NADP(+) [lipid particle] → acylglycerone phosphate [lipid particle] + H+ [lipid particle] + NADPH [lipid particle]
   Note: Reaction curated by previous model reconstruction (iNL895, iYL619_PCP, etc.)

16. glycerol-3-phosphate/dihydroxyacetone phosphate acyltransferase, EC 2.3.1.15
   acyl-CoA [endoplasmic reticulum membrane] + 10.9063 prot_Q6CDI7 [cytoplasm] + glycerol 3-phosphate [endoplasmic reticulum membrane] → 1-acyl-sn-glycerol 3-phosphate [endoplasmic reticulum membrane] + CoA [endoplasmic reticulum membrane]
   Genes: YALI0C00209g
   Note: Reaction included due to bidirectional BLAST with S. cerevisiae gene, collapsed lipid metabolism

17. glycerophosphodiester phosphodiesterase (glycerophosphocholine), EC 3.1.4.46
   37.5752 prot_Q6C3R1 + H2O + sn-glycero-3-phosphocholine → choline + glycerol 3-phosphate + H+  (cytoplasm)
   Genes: YALI0E32791g
   Evidence: PMID 16141200
   KEGG R01030
   Note: Reaction included due to orthology with S. cerevisiae gene, added by getModelFromHomology

18. choline kinase, EC 2.7.1.32
   0.271337 prot_Q6C5L9 + ATP + choline → ADP + choline phosphate + H+  (cytoplasm)
   Genes: YALI0E16907g
   Evidence: PMID 10329685
   KEGG R01021
   Note: Reaction included due to orthology with S. cerevisiae gene, added by getModelFromHomology

19. choline phosphate cytididyltransferase, EC 2.7.7.15
   0.352586 prot_Q6C8N4 + choline phosphate + CTP + H+ → CDP-choline + diphosphate  (cytoplasm)
   Genes: YALI0D18271g
   KEGG R01890
   Note: Reaction included due to orthology and bidirectional BLAST with S. cerevisiae gene, added by getModelFromHomology

20. phosphatidylserine decarboxylase, EC 4.1.1.65
   phosphatidyl-L-serine [mitochondrial membrane] + 0.0475894 prot_Q6C893 [cytoplasm] + H+ [mitochondrial membrane] → phosphatidylethanolamine [mitochondrial membrane] + CO2 [mitochondrial membrane]
   Genes: YALI0D21604g
   Note: Reaction included due to bidirectional BLAST with S. cerevisiae gene, collapsed lipid metabolism

21. phosphatidylserine decarboxylase, EC 4.1.1.65
   phosphatidyl-L-serine [Golgi membrane] + 0.100252 prot_Q6CAE7 [cytoplasm] + H+ [Golgi membrane] → phosphatidylethanolamine [Golgi membrane] + CO2 [Golgi membrane]
   Genes: YALI0D03480g
   Note: Reaction included due to bidirectional BLAST with S. cerevisiae gene, collapsed lipid metabolism

22. phosphatidylserine decarboxylase, EC 4.1.1.65
   phosphatidyl-L-serine [vacuolar membrane] + 0.100252 prot_Q6CAE7 [cytoplasm] + H+ [vacuolar membrane] → phosphatidylethanolamine [vacuolar membrane] + CO2 [vacuolar membrane]
   Genes: YALI0D03480g
   Note: Reaction included due to bidirectional BLAST with S. cerevisiae gene, collapsed lipid metabolism

23. phospholipase D
   phosphatidylcholine [cell envelope] + 62.3889 prot_Q6C5D8 [cytoplasm] + H2O [cell envelope] → phosphatidate [cell envelope] + choline [cell envelope] + H+ [cell envelope]
   Genes: YALI0E18898g
   Note: Reaction included due to bidirectional BLAST with S. cerevisiae gene, collapsed lipid metabolism

24. PC phospholipase B, EC 3.1.1.5
   phosphatidylcholine [cell envelope] + 0.00978312 prot_Q6C5Q6 [cytoplasm] + H2O [cell envelope] → 1-acylglycerophosphocholine [cell envelope] + fatty acid [cell envelope] + H+ [cell envelope]
   Genes: YALI0E16060g
   Evidence: PMID 22345606
   Note: Reaction included due to bidirectional BLAST with S. cerevisiae gene, collapsed lipid metabolism

25. LPC phospholipase B, EC 3.1.1.5
   1-acylglycerophosphocholine [cell envelope] + 0.00978312 prot_Q6C5Q6 [cytoplasm] + H2O [cell envelope] → fatty acid [cell envelope] + H+ [cell envelope] + sn-glycero-3-phosphocholine [cell envelope]
   Genes: YALI0E16060g
   Evidence: PMID 22345606
   Note: Reaction included due to bidirectional BLAST with S. cerevisiae gene, collapsed lipid metabolism

26. LPC phospholipase B, EC 3.1.1.5
   1-acylglycerophosphocholine [cell envelope] + 0.00884121 prot_Q6C9U9 [cytoplasm] + H2O [cell envelope] → fatty acid [cell envelope] + H+ [cell envelope] + sn-glycero-3-phosphocholine [cell envelope]
   Genes: YALI0D08206g
   Evidence: PMID 22345606
   Note: Reaction included due to bidirectional BLAST with S. cerevisiae gene, collapsed lipid metabolism

27. LPC phospholipase B, EC 3.1.1.5
   1-acylglycerophosphocholine [cell envelope] + 0.00857286 prot_B5FVA8 [cytoplasm] + H2O [cell envelope] → fatty acid [cell envelope] + H+ [cell envelope] + sn-glycero-3-phosphocholine [cell envelope]
   Genes: YALI0B01771g
   Evidence: PMID 22345606
   Note: Reaction included due to bidirectional BLAST with S. cerevisiae gene, collapsed lipid metabolism

28. LPC phospholipase B, EC 3.1.1.5
   1-acylglycerophosphocholine [cell envelope] + 0.00863066 prot_Q6C4Z3 [cytoplasm] + H2O [cell envelope] → fatty acid [cell envelope] + H+ [cell envelope] + sn-glycero-3-phosphocholine [cell envelope]
   Genes: YALI0E22462g
   Evidence: PMID 22345606
   Note: Reaction included due to bidirectional BLAST with S. cerevisiae gene, collapsed lipid metabolism

29. PC phospholipase B, EC 3.1.1.5
   phosphatidylcholine [cell envelope] + 0.00884121 prot_Q6C9U9 [cytoplasm] + H2O [cell envelope] → 1-acylglycerophosphocholine [cell envelope] + fatty acid [cell envelope] + H+ [cell envelope]
   Genes: YALI0D08206g
   Evidence: PMID 22345606
   Note: Reaction included due to bidirectional BLAST with S. cerevisiae gene, collapsed lipid metabolism

30. PC phospholipase B, EC 3.1.1.5
   phosphatidylcholine [cell envelope] + 0.00857286 prot_B5FVA8 [cytoplasm] + H2O [cell envelope] → 1-acylglycerophosphocholine [cell envelope] + fatty acid [cell envelope] + H+ [cell envelope]
   Genes: YALI0B01771g
   Evidence: PMID 22345606
   Note: Reaction included due to bidirectional BLAST with S. cerevisiae gene, collapsed lipid metabolism

31. PC phospholipase B, EC 3.1.1.5
   phosphatidylcholine [cell envelope] + 0.00863066 prot_Q6C4Z3 [cytoplasm] + H2O [cell envelope] → 1-acylglycerophosphocholine [cell envelope] + fatty acid [cell envelope] + H+ [cell envelope]
   Genes: YALI0E22462g
   Evidence: PMID 22345606
   Note: Reaction included due to bidirectional BLAST with S. cerevisiae gene, collapsed lipid metabolism

32. PE phospholipase B, EC 3.1.1.5
   phosphatidylethanolamine [cell envelope] + 0.315709 prot_Q6C5Q6 [cytoplasm] + H2O [cell envelope] → fatty acid [cell envelope] + 1-acylglycerophosphoethanolamine [cell envelope] + H+ [cell envelope]
   Genes: YALI0E16060g
   Evidence: PMID 22345606
   Note: Reaction included due to bidirectional BLAST with S. cerevisiae gene, collapsed lipid metabolism

33. LPE phospholipase B, EC 3.1.1.5
   1-acylglycerophosphoethanolamine [cell envelope] + 0.00978312 prot_Q6C5Q6 [cytoplasm] + H2O [cell envelope] → fatty acid [cell envelope] + H+ [cell envelope] + sn-glycero-3-phosphoethanolamine [cell envelope]
   Genes: YALI0E16060g
   Evidence: PMID 22345606
   Note: Reaction included due to bidirectional BLAST with S. cerevisiae gene, collapsed lipid metabolism

34. LPE phospholipase B, EC 3.1.1.5
   1-acylglycerophosphoethanolamine [cell envelope] + 0.00884121 prot_Q6C9U9 [cytoplasm] + H2O [cell envelope] → fatty acid [cell envelope] + H+ [cell envelope] + sn-glycero-3-phosphoethanolamine [cell envelope]
   Genes: YALI0D08206g
   Evidence: PMID 22345606
   Note: Reaction included due to bidirectional BLAST with S. cerevisiae gene, collapsed lipid metabolism

35. LPE phospholipase B, EC 3.1.1.5
   1-acylglycerophosphoethanolamine [cell envelope] + 0.00857286 prot_B5FVA8 [cytoplasm] + H2O [cell envelope] → fatty acid [cell envelope] + H+ [cell envelope] + sn-glycero-3-phosphoethanolamine [cell envelope]
   Genes: YALI0B01771g
   Evidence: PMID 22345606
   Note: Reaction included due to bidirectional BLAST with S. cerevisiae gene, collapsed lipid metabolism

36. LPE phospholipase B, EC 3.1.1.5
   1-acylglycerophosphoethanolamine [cell envelope] + 0.00863066 prot_Q6C4Z3 [cytoplasm] + H2O [cell envelope] → fatty acid [cell envelope] + H+ [cell envelope] + sn-glycero-3-phosphoethanolamine [cell envelope]
   Genes: YALI0E22462g
   Evidence: PMID 22345606
   Note: Reaction included due to bidirectional BLAST with S. cerevisiae gene, collapsed lipid metabolism

37. PE phospholipase B, EC 3.1.1.5
   phosphatidylethanolamine [cell envelope] + 0.0682324 prot_Q6C9U9 [cytoplasm] + H2O [cell envelope] → fatty acid [cell envelope] + 1-acylglycerophosphoethanolamine [cell envelope] + H+ [cell envelope]
   Genes: YALI0D08206g
   Evidence: PMID 22345606
   Note: Reaction included due to bidirectional BLAST with S. cerevisiae gene, collapsed lipid metabolism

38. PE phospholipase B, EC 3.1.1.5
   phosphatidylethanolamine [cell envelope] + 1.61152 prot_B5FVA8 [cytoplasm] + H2O [cell envelope] → fatty acid [cell envelope] + 1-acylglycerophosphoethanolamine [cell envelope] + H+ [cell envelope]
   Genes: YALI0B01771g
   Evidence: PMID 22345606
   Note: Reaction included due to bidirectional BLAST with S. cerevisiae gene, collapsed lipid metabolism

39. PE phospholipase B, EC 3.1.1.5
   phosphatidylethanolamine [cell envelope] + 0.0418064 prot_Q6C4Z3 [cytoplasm] + H2O [cell envelope] → fatty acid [cell envelope] + 1-acylglycerophosphoethanolamine [cell envelope] + H+ [cell envelope]
   Genes: YALI0E22462g
   Evidence: PMID 22345606
   Note: Reaction included due to bidirectional BLAST with S. cerevisiae gene, collapsed lipid metabolism

40. PS phospholipase B, EC 3.1.1.5
   phosphatidyl-L-serine [cell envelope] + 0.00978312 prot_Q6C5Q6 [cytoplasm] + H2O [cell envelope] → fatty acid [cell envelope] + 1-acylglycerophosphoserine [cell envelope] + H+ [cell envelope]
   Genes: YALI0E16060g
   Evidence: PMID 22345606
   Note: Reaction included due to bidirectional BLAST with S. cerevisiae gene, collapsed lipid metabolism

41. LPS phospholipase B, EC 3.1.1.5
   1-acylglycerophosphoserine [cell envelope] + 0.00978312 prot_Q6C5Q6 [cytoplasm] + H2O [cell envelope] → fatty acid [cell envelope] + H+ [cell envelope] + sn-glycero-3-phosphoserine [cell envelope]
   Genes: YALI0E16060g
   Evidence: PMID 22345606
   Note: Reaction included due to bidirectional BLAST with S. cerevisiae gene, collapsed lipid metabolism

42. LPS phospholipase B, EC 3.1.1.5
   1-acylglycerophosphoserine [cell envelope] + 0.00884121 prot_Q6C9U9 [cytoplasm] + H2O [cell envelope] → fatty acid [cell envelope] + H+ [cell envelope] + sn-glycero-3-phosphoserine [cell envelope]
   Genes: YALI0D08206g
   Evidence: PMID 22345606
   Note: Reaction included due to bidirectional BLAST with S. cerevisiae gene, collapsed lipid metabolism

43. LPS phospholipase B, EC 3.1.1.5
   1-acylglycerophosphoserine [cell envelope] + 0.00857286 prot_B5FVA8 [cytoplasm] + H2O [cell envelope] → fatty acid [cell envelope] + H+ [cell envelope] + sn-glycero-3-phosphoserine [cell envelope]
   Genes: YALI0B01771g
   Evidence: PMID 22345606
   Note: Reaction included due to bidirectional BLAST with S. cerevisiae gene, collapsed lipid metabolism

44. LPS phospholipase B, EC 3.1.1.5
   1-acylglycerophosphoserine [cell envelope] + 0.00863066 prot_Q6C4Z3 [cytoplasm] + H2O [cell envelope] → fatty acid [cell envelope] + H+ [cell envelope] + sn-glycero-3-phosphoserine [cell envelope]
   Genes: YALI0E22462g
   Evidence: PMID 22345606
   Note: Reaction included due to bidirectional BLAST with S. cerevisiae gene, collapsed lipid metabolism

45. PS phospholipase B, EC 3.1.1.5
   phosphatidyl-L-serine [cell envelope] + 0.00884121 prot_Q6C9U9 [cytoplasm] + H2O [cell envelope] → fatty acid [cell envelope] + 1-acylglycerophosphoserine [cell envelope] + H+ [cell envelope]
   Genes: YALI0D08206g
   Evidence: PMID 22345606
   Note: Reaction included due to bidirectional BLAST with S. cerevisiae gene, collapsed lipid metabolism

46. PS phospholipase B, EC 3.1.1.5
   phosphatidyl-L-serine [cell envelope] + 0.00857286 prot_B5FVA8 [cytoplasm] + H2O [cell envelope] → fatty acid [cell envelope] + 1-acylglycerophosphoserine [cell envelope] + H+ [cell envelope]
   Genes: YALI0B01771g
   Evidence: PMID 22345606
   Note: Reaction included due to bidirectional BLAST with S. cerevisiae gene, collapsed lipid metabolism

47. PS phospholipase B, EC 3.1.1.5
   phosphatidyl-L-serine [cell envelope] + 0.00863066 prot_Q6C4Z3 [cytoplasm] + H2O [cell envelope] → fatty acid [cell envelope] + 1-acylglycerophosphoserine [cell envelope] + H+ [cell envelope]
   Genes: YALI0E22462g
   Evidence: PMID 22345606
   Note: Reaction included due to bidirectional BLAST with S. cerevisiae gene, collapsed lipid metabolism

48. PI phospholipase B, EC 3.1.1.5
   1-phosphatidyl-1D-myo-inositol [cell envelope] + 0.00978312 prot_Q6C5Q6 [cytoplasm] + H2O [cell envelope] → fatty acid [cell envelope] + 1-acylglycerophosphoinositol [cell envelope] + H+ [cell envelope]
   Genes: YALI0E16060g
   Evidence: PMID 22345606
   Note: Reaction included due to bidirectional BLAST with S. cerevisiae gene, collapsed lipid metabolism

49. LPI phospholipase B, EC 3.1.1.5
   1-acylglycerophosphoinositol [cell envelope] + 0.00978312 prot_Q6C5Q6 [cytoplasm] + H2O [cell envelope] → fatty acid [cell envelope] + H+ [cell envelope] + 1-(sn-glycero-3-phospho)-1D-myo-inositol [cell envelope]
   Genes: YALI0E16060g
   Evidence: PMID 22345606
   Note: Reaction included due to bidirectional BLAST with S. cerevisiae gene, collapsed lipid metabolism

50. LPI phospholipase B, EC 3.1.1.5
   1-acylglycerophosphoinositol [cell envelope] + 0.00884121 prot_Q6C9U9 [cytoplasm] + H2O [cell envelope] → fatty acid [cell envelope] + H+ [cell envelope] + 1-(sn-glycero-3-phospho)-1D-myo-inositol [cell envelope]
   Genes: YALI0D08206g
   Evidence: PMID 22345606
   Note: Reaction included due to bidirectional BLAST with S. cerevisiae gene, collapsed lipid metabolism

51. LPI phospholipase B, EC 3.1.1.5
   1-acylglycerophosphoinositol [cell envelope] + 0.00857286 prot_B5FVA8 [cytoplasm] + H2O [cell envelope] → fatty acid [cell envelope] + H+ [cell envelope] + 1-(sn-glycero-3-phospho)-1D-myo-inositol [cell envelope]
   Genes: YALI0B01771g
   Evidence: PMID 22345606
   Note: Reaction included due to bidirectional BLAST with S. cerevisiae gene, collapsed lipid metabolism

52. LPI phospholipase B, EC 3.1.1.5
   1-acylglycerophosphoinositol [cell envelope] + 0.00863066 prot_Q6C4Z3 [cytoplasm] + H2O [cell envelope] → fatty acid [cell envelope] + H+ [cell envelope] + 1-(sn-glycero-3-phospho)-1D-myo-inositol [cell envelope]
   Genes: YALI0E22462g
   Evidence: PMID 22345606
   Note: Reaction included due to bidirectional BLAST with S. cerevisiae gene, collapsed lipid metabolism

53. PI phospholipase B, EC 3.1.1.5
   1-phosphatidyl-1D-myo-inositol [cell envelope] + 0.00884121 prot_Q6C9U9 [cytoplasm] + H2O [cell envelope] → fatty acid [cell envelope] + 1-acylglycerophosphoinositol [cell envelope] + H+ [cell envelope]
   Genes: YALI0D08206g
   Evidence: PMID 22345606
   Note: Reaction included due to bidirectional BLAST with S. cerevisiae gene, collapsed lipid metabolism

54. PI phospholipase B, EC 3.1.1.5
   1-phosphatidyl-1D-myo-inositol [cell envelope] + 0.00857286 prot_B5FVA8 [cytoplasm] + H2O [cell envelope] → fatty acid [cell envelope] + 1-acylglycerophosphoinositol [cell envelope] + H+ [cell envelope]
   Genes: YALI0B01771g
   Evidence: PMID 22345606
   Note: Reaction included due to bidirectional BLAST with S. cerevisiae gene, collapsed lipid metabolism

55. PI phospholipase B, EC 3.1.1.5
   1-phosphatidyl-1D-myo-inositol [cell envelope] + 0.00863066 prot_Q6C4Z3 [cytoplasm] + H2O [cell envelope] → fatty acid [cell envelope] + 1-acylglycerophosphoinositol [cell envelope] + H+ [cell envelope]
   Genes: YALI0E22462g
   Evidence: PMID 22345606
   Note: Reaction included due to bidirectional BLAST with S. cerevisiae gene, collapsed lipid metabolism

56. DGPP phosphatase, EC 3.1.3.4, 3.1.3.81
   1,2-diacylglycerol 3-diphosphate [vacuolar membrane] + 0.00230084 prot_Q6CEM4 [cytoplasm] + H2O [vacuolar membrane] → phosphatidate [vacuolar membrane] + phosphate [vacuolar membrane] + H+ [vacuolar membrane]
   Genes: YALI0B14531g
   Evidence: PMID 22345606
   Note: Reaction included due to bidirectional BLAST with S. cerevisiae gene, collapsed lipid metabolism

57. lysoPA phosphatase, vacuolar membrane, EC 3.1.3.4, 3.1.3.81
   1-acyl-sn-glycerol 3-phosphate [vacuolar membrane] + 0.00230084 prot_Q6CEM4 [cytoplasm] + H2O [vacuolar membrane] → 1-monoglyceride [vacuolar membrane] + phosphate [vacuolar membrane]
   Genes: YALI0B14531g
   Evidence: PMID 22345606
   Note: Reaction included due to bidirectional BLAST with S. cerevisiae gene, collapsed lipid metabolism

58. PC phospholipase A2, lipid particle, EC 3.1.1.3
   phosphatidylcholine [lipid particle] + 0.947732 prot_Q6C282 [cytoplasm] + H2O [lipid particle] → fatty acid [lipid particle] + 1-acylglycerophosphocholine [lipid particle] + H+ [lipid particle]
   Genes: YALI0F10010g
   Evidence: PMID 22345606
   Note: Reaction included due to bidirectional BLAST with S. cerevisiae gene, collapsed lipid metabolism

59. PE phospholipase A2, lipid particle, EC 3.1.1.3
   phosphatidylethanolamine [lipid particle] + 13.0658 prot_Q6C282 [cytoplasm] + H2O [lipid particle] → fatty acid [lipid particle] + 1-acylglycerophosphoethanolamine [lipid particle] + H+ [lipid particle]
   Genes: YALI0F10010g
   Evidence: PMID 22345606
   Note: Reaction included due to bidirectional BLAST with S. cerevisiae gene, collapsed lipid metabolism

60. cardiolipin synthase, EC 2.7.8.-
   phosphatidylglycerol [mitochondrial membrane] + CDP-diacylglycerol [mitochondrial membrane] + 3.47622 prot_Q6C0K8 [cytoplasm] → cardiolipin [mitochondrial membrane] + H+ [mitochondrial membrane] + CMP [mitochondrial membrane]
   Genes: YALI0F23837g
   Note: Reaction included due to bidirectional BLAST with S. cerevisiae gene, collapsed lipid metabolism

61. CL phospholipase, EC 3.5.1.-
   cardiolipin [mitochondrial membrane] + 0.000971456 prot_Q6C8Q4 [cytoplasm] + H2O [mitochondrial membrane] → monolysocardiolipin [mitochondrial membrane] + fatty acid [mitochondrial membrane] + H+ [mitochondrial membrane]
   Genes: YALI0D17842g
   Evidence: PMID 22345606
   Note: Reaction included due to bidirectional BLAST with S. cerevisiae gene, collapsed lipid metabolism

62. MLCL:PC acyltransferase, EC 2.3.1.23
   monolysocardiolipin [mitochondrial membrane] + phosphatidylcholine [mitochondrial membrane] + 0.86101 prot_Q6CBZ7 [cytoplasm] → cardiolipin [mitochondrial membrane] + 1-acylglycerophosphocholine [mitochondrial membrane]
   Genes: YALI0C14036g
   Evidence: PMID 22345606
   Note: Reaction included due to bidirectional BLAST with S. cerevisiae gene, collapsed lipid metabolism

63. MLCL:PC acyltransferase (reversible), EC 2.3.1.23
   cardiolipin [mitochondrial membrane] + 1-acylglycerophosphocholine [mitochondrial membrane] + 0.86101 prot_Q6CBZ7 [cytoplasm] → monolysocardiolipin [mitochondrial membrane] + phosphatidylcholine [mitochondrial membrane]
   Genes: YALI0C14036g
   Evidence: PMID 22345606
   Note: Reaction included due to bidirectional BLAST with S. cerevisiae gene, collapsed lipid metabolism

64. CDP-diacylglycerol synthase, EC 2.7.7.41
   phosphatidate [endoplasmic reticulum membrane] + 0.119138 prot_Q6C5X0 [cytoplasm] + H+ [endoplasmic reticulum membrane] + CTP [endoplasmic reticulum membrane] → CDP-diacylglycerol [endoplasmic reticulum membrane] + diphosphate [endoplasmic reticulum membrane]
   Genes: YALI0E14443g
   Note: Reaction included due to bidirectional BLAST with S. cerevisiae gene, collapsed lipid metabolism

65. CDP-diacylglycerol synthase (reversible), EC 2.7.7.41
   CDP-diacylglycerol [endoplasmic reticulum membrane] + 1.56826 prot_Q6C5X0 [cytoplasm] + diphosphate [endoplasmic reticulum membrane] → phosphatidate [endoplasmic reticulum membrane] + H+ [endoplasmic reticulum membrane] + CTP [endoplasmic reticulum membrane]
   Genes: YALI0E14443g
   Note: Reaction included due to bidirectional BLAST with S. cerevisiae gene, collapsed lipid metabolism

66. DAG kinase, EC 2.7.1.174
   diglyceride [endoplasmic reticulum membrane] + 0.248545 prot_Q6C158 [cytoplasm] + CTP [endoplasmic reticulum membrane] → phosphatidate [endoplasmic reticulum membrane] + H+ [endoplasmic reticulum membrane] + CDP [endoplasmic reticulum membrane]
   Genes: YALI0F19052g
   Evidence: PMID 22345606
   Note: Reaction included due to bidirectional BLAST with S. cerevisiae gene, collapsed lipid metabolism

67. phosphatidylinositol synthase, EC 2.7.8.11
   CDP-diacylglycerol [endoplasmic reticulum membrane] + 1.64013 prot_Q6C104 [cytoplasm] + myo-inositol [endoplasmic reticulum membrane] → 1-phosphatidyl-1D-myo-inositol [endoplasmic reticulum membrane] + H+ [endoplasmic reticulum membrane] + CMP [endoplasmic reticulum membrane]
   Genes: YALI0F20328g
   Note: Reaction included due to bidirectional BLAST with S. cerevisiae gene, collapsed lipid metabolism

68. PS synthase, EC 2.7.8.8
   CDP-diacylglycerol [endoplasmic reticulum membrane] + 0.535436 prot_Q6C9T5 [cytoplasm] + L-serine [endoplasmic reticulum membrane] → H+ [endoplasmic reticulum membrane] + CMP [endoplasmic reticulum membrane] + phosphatidyl-L-serine [endoplasmic reticulum membrane]
   Genes: YALI0D08514g
   Note: Reaction included due to bidirectional BLAST with S. cerevisiae gene, collapsed lipid metabolism

69. CDP-diacylglycerol synthase, EC 2.7.7.41
   phosphatidate [mitochondrial membrane] + 0.119138 prot_Q6C5X0 [cytoplasm] + CTP [mitochondrial membrane] + H+ [mitochondrial membrane] → CDP-diacylglycerol [mitochondrial membrane] + diphosphate [mitochondrial membrane]
   Genes: YALI0E14443g
   Note: Reaction included due to bidirectional BLAST with S. cerevisiae gene, collapsed lipid metabolism

70. CDP-diacylglycerol synthase (reversible), EC 2.7.7.41
   CDP-diacylglycerol [mitochondrial membrane] + 1.56826 prot_Q6C5X0 [cytoplasm] + diphosphate [mitochondrial membrane] → phosphatidate [mitochondrial membrane] + CTP [mitochondrial membrane] + H+ [mitochondrial membrane]
   Genes: YALI0E14443g
   Note: Reaction included due to bidirectional BLAST with S. cerevisiae gene, collapsed lipid metabolism

71. phosphatidylglycerolphosphate synthase, EC 2.7.8.5
   CDP-diacylglycerol [mitochondrial membrane] + 0.219659 prot_Q6C5Y3 [cytoplasm] + glycerol 3-phosphate [mitochondrial membrane] → 3-(3-sn-phosphatidyl)-sn-glycerol 1-phosphate [mitochondrial membrane] + H+ [mitochondrial membrane] + CMP [mitochondrial membrane]
   Genes: YALI0E14102g
   Note: Reaction included due to bidirectional BLAST with S. cerevisiae gene, collapsed lipid metabolism

72. PGP phosphatase, EC 3.1.3.27
   3-(3-sn-phosphatidyl)-sn-glycerol 1-phosphate [mitochondrial membrane] + 0.248299 prot_Q6CH12 [cytoplasm] + H2O [mitochondrial membrane] → phosphatidylglycerol [mitochondrial membrane] + phosphate [mitochondrial membrane]
   Genes: YALI0A14157g
   Evidence: PMID 22345606
   Note: Reaction included due to bidirectional BLAST with S. cerevisiae gene, collapsed lipid metabolism

73. PG phospholipase C, EC 3.1.4.-
   phosphatidylglycerol [mitochondrial membrane] + 0.460503 prot_Q6C2F9 [cytoplasm] + H2O [mitochondrial membrane] → diglyceride [mitochondrial membrane] + H+ [mitochondrial membrane] + glycerol 3-phosphate [mitochondrial membrane]
   Genes: YALI0F08217g
   Evidence: PMID 22345606
   Note: Reaction included due to bidirectional BLAST with S. cerevisiae gene, collapsed lipid metabolism

74. glycerol-3-phosphate dehydrogenase (fad), EC 1.1.5.3
   0.563839 prot_Q6CEQ0 [cytoplasm] + FAD [mitochondrion] + glycerol 3-phosphate [mitochondrion] → dihydroxyacetone phosphate [mitochondrion] + FADH2 [mitochondrion]
   Genes: YALI0B13970g
   KEGG R00848
   Note: Reaction included due to orthology and bidirectional BLAST with S. cerevisiae gene, added by getModelFromHomology

75. glycerol-3-phosphate dehydrogenase (NAD), EC 1.1.1.8
   0.0309537 prot_Q9UVF4 [cytoplasm] + dihydroxyacetone phosphate [mitochondrion] + H+ [mitochondrion] + NADH [mitochondrion] → glycerol 3-phosphate [mitochondrion] + NAD [mitochondrion]
   Genes: YALI0B02948g
   KEGG R00842
   Note: Reaction included due to orthology and bidirectional BLAST with S. cerevisiae gene, added by getModelFromHomology